One subsystem of Path2Models BMID000000140920, a genome-scale metabolic model of Rahnella aquatilis (strain ATCC 33071 / DSM 4594 / JCM 1683 / NBRC 105701 / NCIMB 13365 / CIP 78.65): 2 reactions and 2 genes.
The model assigns no subsystems; reactions are grouped by the KEGG pathway of their KEGG reaction, so a group may be only a fragment of its pathway. Arrows are two-way because the pipeline did not curate directions.

1. retinol:NAD+ oxidoreductase, EC 1.1.1.1, 1.1.1.105
   H(+) + NADH(2-) + retinal ⇌ all-trans-retinol + NAD(+)  (intracellular)
   Genes: Rahaq2_1468 or Rahaq2_2894

2. retinol: NADP+ oxidoreductase, EC 1.1.1.-, 1.1.1.105, 1.1.1.300
   H(+) + retinal + NADPH ⇌ all-trans-retinol + NADP(+)  (intracellular)
   Genes: Rahaq2_1468 or Rahaq2_2894

Genes: Rahaq2_1468, Rahaq2_2894

Subsystem: Retinol metabolism